A KEGG organism pathway
Organism: Archaeoglobus fulgidus DSM 4304 (Prokaryotes > Archaea > Methanobacteriota > Archaeoglobus)
Genes are placed on KEGG's reference pathway by orthology. The organism may not use every step.

Reactions:
2,4-Diamino-6-nitrotoluene <=> 2,4-Diamino-6-hydroxylaminotoluene (R08034, EC 1.12.99.6, 1.2.7.1, 1.2.7.4). Catalysed by pyruvate ferredoxin oxidoreductase alpha subunit: AF_1701, AF_2053; pyruvate ferredoxin oxidoreductase beta subunit: AF_1702, AF_2052; pyruvate ferredoxin oxidoreductase delta subunit: AF_1700, AF_2054; pyruvate ferredoxin oxidoreductase gamma subunit: AF_1699, AF_2055; anaerobic carbon-monoxide dehydrogenase iron sulfur subunit: AF_0950; anaerobic carbon-monoxide dehydrogenase catalytic subunit: AF_1849; hydrogenase small subunit: AF_1381.
2,4-Diamino-6-hydroxylaminotoluene <=> 2,4,6-Triaminotoluene (R08035, EC 1.8.1.22). Catalysed by dissimilatory sulfite reductase alpha subunit: AF_0423; dissimilatory sulfite reductase beta subunit: AF_0424.

Compounds on the reference map, across all species:
4-Cresol; (S)-Methylmalonate semialdehyde; 2,4-Dinitrotoluene; 2,4-Diaminotoluene; Trinitrotoluene; 4-Hydroxylamino-2,6-dinitrotoluene; 2-Hydroxylamino-4,6-dinitrotoluene; 4-Amino-2,6-dinitrotoluene; 2-Amino-4,6-dinitrotoluene; 2,4-Diamino-6-nitrotoluene; 2,6-Diamino-4-nitrotoluene; 2-Amino-4-nitrotoluene; 2,4-Diamino-6-hydroxylaminotoluene; 2,4,6-Triaminotoluene; 2,4,6-Trihydroxytoluene; 2,4-Dihydroxylamino-6-nitrotoluene; 4-Amino-2-hydroxylamino-6-nitrotoluene; 4,4',6,6'-Tetranitro-2,2'-azoxytoluene; 2,4',6,6'-Tetranitro-2',4-azoxytoluene; 2,2',6,6'-Tetranitro-4,4'-azoxytoluene; 2-Amino-5-hydroxyl-4-hydroxylamino-6-nitrotoluene; 4-Acetamido-2-amino-6-nitrotoluene; 4-Methyl-5-nitrocatechol; 2-Hydroxy-5-methylquinone; 2,4,5-Trihydroxytoluene; cis,cis-2,4-Dihydroxy-5-methyl-6-oxo-2,4-hexadienoate; 4-Amino-2-nitrotoluene

Name of this pathway: Nitrotoluene degradation - Archaeoglobus fulgidus DSM 4304
KEGG pathway afu00633
Class: Metabolism > Xenobiotics biodegradation and metabolism

Related pathways:
Valine, leucine and isoleucine degradation
